A KEGG organism pathway
Organism: Oxyura jamaicensis (ruddy duck) (Eukaryotes > Animals > Birds > Anseriformes)
The steps and any description are KEGG's general ones. This genome's genes are matched to them by orthology.
Only part of this genome's gene assignments is listed here.

## Reaction sequence 1 (genes listed for only part of it)
1) UDP-N-acetyl-alpha-D-glucosamine => N-Acetyl-D-mannosamine. UDP-N-acetyl-alpha-D-glucosamine + H2O <=> N-Acetyl-D-mannosamine + UDP (R00414, EC 3.2.1.183). Catalysed by bifunctional UDP-N-acetylglucosamine 2-epimerase / N-acetylmannosamine kinase: GNE (118156266).
2) N-Acetyl-D-mannosamine => N-Acetyl-D-mannosamine 6-phosphate. ATP + N-Acetyl-D-mannosamine <=> ADP + N-Acetyl-D-mannosamine 6-phosphate (R02705, EC 2.7.1.60). Catalysed by bifunctional UDP-N-acetylglucosamine 2-epimerase / N-acetylmannosamine kinase: GNE.
3) N-Acetyl-D-mannosamine 6-phosphate => N-Acetylneuraminate 9-phosphate. N-Acetylneuraminate 9-phosphate + Orthophosphate <=> N-Acetyl-D-mannosamine 6-phosphate + Phosphoenolpyruvate + H2O (R04435, EC 2.5.1.56, 2.5.1.57). Catalysed by sialic acid synthase: NANS (118156144).
4) N-Acetylneuraminate 9-phosphate => N-Acetylneuraminate. N-Acetylneuraminate 9-phosphate + H2O <=> N-Acetylneuraminate + Orthophosphate (R01805, EC 3.1.3.29). Catalysed by N-acylneuraminate-9-phosphatase: NANP (118165093).
5) N-Acetylneuraminate <=> CMP-N-acetylneuraminate. CTP + N-Acetylneuraminate <=> Diphosphate + CMP-N-acetylneuraminate (R01117, EC 2.7.7.43). Catalysed by N-acylneuraminate/3-deoxy-D-glycero-D-galacto-nononate cytidylyltransferase: CMAS (118156975).
6) CMP-N-acetylneuraminate <=> CMP-N-glycoloylneuraminate. Reaction R01115.

## Reaction sequence 2
1) D-Fructose 6-phosphate => D-Glucosamine 6-phosphate. L-Glutamine + D-Fructose 6-phosphate <=> L-Glutamate + D-Glucosamine 6-phosphate (R00768, EC 2.6.1.16). Catalysed by glutamine---fructose-6-phosphate transaminase (isomerizing): GFPT2 (118173917), GFPT1 (118177367).
2) D-Glucosamine 6-phosphate => N-Acetyl-D-glucosamine 6-phosphate. Acetyl-CoA + D-Glucosamine 6-phosphate <=> CoA + N-Acetyl-D-glucosamine 6-phosphate (R02058, EC 2.3.1.4). Catalysed by glucosamine-phosphate N-acetyltransferase: GNPNAT1 (118167674).
3) N-Acetyl-D-glucosamine 6-phosphate <=> N-Acetyl-alpha-D-glucosamine 1-phosphate (R08193, EC 5.4.2.3). Catalysed by phosphoacetylglucosamine mutase: PGM3 (118163654).
4) N-Acetyl-alpha-D-glucosamine 1-phosphate => UDP-N-acetyl-alpha-D-glucosamine. UTP + N-Acetyl-alpha-D-glucosamine 1-phosphate <=> Diphosphate + UDP-N-acetyl-alpha-D-glucosamine (R00416, EC 2.7.7.23). Catalysed by UDP-N-acetylglucosamine/UDP-N-acetylgalactosamine diphosphorylase: UAP1 (118170901).

## Reaction sequence 3 (genes listed for only part of it)
1) alpha-D-Glucose => alpha-D-Glucose 6-phosphate. Reaction R01786 or R02189.
2) alpha-D-Glucose 6-phosphate => D-Glucose 1-phosphate. D-Glucose 1-phosphate <=> alpha-D-Glucose 6-phosphate (R00959, EC 5.4.2.2). Catalysed by phosphoglucomutase: PGM1 (118171055); phosphoglucomutase / phosphopentomutase: PGM2 (118165506).
3) D-Glucose 1-phosphate => UDP-glucose. UTP + D-Glucose 1-phosphate <=> Diphosphate + UDP-glucose (R00289, EC 2.7.7.9). Catalysed by UTP--glucose-1-phosphate uridylyltransferase: UGP2 (118165364).

## Reaction sequence 4
1) GDP-mannose => GDP-4-dehydro-6-deoxy-D-mannose. GDP-mannose <=> GDP-4-dehydro-6-deoxy-D-mannose + H2O (R00888, EC 4.2.1.47). Catalysed by GDPmannose 4,6-dehydratase: GMDS (118161866).
2) GDP-4-dehydro-6-deoxy-D-mannose => GDP-L-fucose. GDP-L-fucose + NADP+ <=> GDP-4-dehydro-6-deoxy-D-mannose + NADPH + H+ (R05692, EC 1.1.1.271). Catalysed by GDP-L-fucose synthase: GFUS (118156981).

## Reaction sequence 5 (genes listed for only part of it)
1) D-Mannose => D-Mannose 6-phosphate. Reaction R01326.
2) D-Mannose 6-phosphate <=> D-Mannose 1-phosphate (R01818, EC 5.4.2.8). Catalysed by phosphomannomutase: 118156918.
3) D-Mannose 1-phosphate => GDP-mannose. GTP + D-Mannose 1-phosphate <=> Diphosphate + GDP-mannose (R00885, EC 2.7.7.13). Catalysed by mannose-1-phosphate guanylyltransferase: GMPPA (118169697), GMPPB (118173238).

## Reaction sequence 6 (genes listed for only part of it)
1) UDP-glucose => UDP-glucuronate. UDP-glucose + H2O + 2 NAD+ <=> UDP-glucuronate + 2 NADH + 2 H+ (R00286, EC 1.1.1.22). Catalysed by UDPglucose 6-dehydrogenase: UGDH (118165970).
2) UDP-glucuronate => UDP-D-xylose. UDP-glucuronate <=> UDP-D-xylose + CO2 (R01384, EC 4.1.1.35). Catalysed by UDP-glucuronate decarboxylase: UXS1 (118161480).
3) UDP-D-xylose <=> UDP-L-arabinose. Reaction R01473.

## Further reactions
dTDP-glucose => dTDP-4-oxo-6-deoxy-D-glucose. dTDP-glucose <=> dTDP-4-oxo-6-deoxy-D-glucose + H2O (R06513, EC 4.2.1.46). Catalysed by dTDP-glucose 4,6-dehydratase: TGDS (118162849).
N-Acetyl-alpha-D-galactosamine 1-phosphate => UDP-N-acetyl-D-galactosamine. UTP + N-Acetyl-alpha-D-galactosamine 1-phosphate <=> Diphosphate + UDP-N-acetyl-D-galactosamine (R10183, EC 2.7.7.83). Catalysed by UDP-N-acetylglucosamine/UDP-N-acetylgalactosamine diphosphorylase: UAP1.
D-Mannose 6-phosphate => 3-Deoxy-D-glycero-D-galacto-non-2-ulopyranosonate 9-phosphate. Phosphoenolpyruvate + D-Mannose 6-phosphate + H2O <=> 3-Deoxy-D-glycero-D-galacto-non-2-ulopyranosonate 9-phosphate + Orthophosphate (R11439, EC 2.5.1.132). Catalysed by sialic acid synthase: NANS.
3-Deoxy-D-glycero-D-galacto-non-2-ulopyranosonate => CMP-3-deoxy-D-glycero-D-galacto-non-2-ulopyranosonate. CTP + 3-Deoxy-D-glycero-D-galacto-non-2-ulopyranosonate <=> Diphosphate + CMP-3-deoxy-D-glycero-D-galacto-non-2-ulopyranosonate (R11441, EC 2.7.7.92). Catalysed by N-acylneuraminate/3-deoxy-D-glycero-D-galacto-nononate cytidylyltransferase: CMAS.
myo-Inositol => D-Glucuronate. myo-Inositol + Oxygen <=> D-Glucuronate + H2O (R01184, EC 1.13.99.1). Catalysed by inositol oxygenase: MIOX (118171694).
alpha-D-Galactose => alpha-D-Galactose 1-phosphate. ATP + alpha-D-Galactose <=> ADP + alpha-D-Galactose 1-phosphate (R01092, EC 2.7.1.6). Catalysed by galactokinase: GALK1 (118175692).
UDP-glucose <=> UDP-alpha-D-galactose (R00291, EC 5.1.3.2). Catalysed by UDP-glucose 4-epimerase: GALE (118177777).
L-Fucose 1-phosphate => GDP-L-fucose. GTP + L-Fucose 1-phosphate <=> Diphosphate + GDP-L-fucose (R01951, EC 2.7.7.30). Catalysed by fucose-1-phosphate guanylyltransferase: FPGT (118170828).
N-Acetyl-D-galactosamine => N-Acetyl-alpha-D-galactosamine 1-phosphate. N-Acetyl-D-galactosamine + ATP <=> N-Acetyl-alpha-D-galactosamine 1-phosphate + ADP (R08967, EC 2.7.1.157). Catalysed by N-acetylgalactosamine kinase: GALK2 (118172380).

This pathway is Biosynthesis of nucleotide sugars - Oxyura jamaicensis (ruddy duck).
KEGG pathway oja01250
Class: Pathway map

## Modules complete in this genome
UDP-Glc biosynthesis, Glc => UDP-Glc (M00549)
UDP-Gal biosynthesis, Gal => UDP-Gal (M00554)
UDP-GlcNAc biosynthesis, eukaryotes, Fru-6P => UDP-GlcNAc (M00892)
CMP-Neu5Ac/Neu5Gc biosynthesis, animals, UDP-GlcNAc => CMP-Neu5Ac => CMP-Neu5Gc (M00955)
GDP-L-Fuc biosynthesis, GDP-Man => GDP-L-Fuc (M01016)
UDP-GlcNAc biosynthesis, GlcNAc => UDP-GlcNAc (M01003)
GDP-Man biosynthesis, Man => GDP-Man (M01015)
GDP-Man biosynthesis, Fru-6P => GDP-Man (M01000)
